Biosynthesis of secondary metabolites - Croceibacter atlanticus (part 1 of 2)
KEGG pathway cat01110
Organism: Croceibacter atlanticus (Prokaryotes > Bacteria > Bacteroidota > Croceibacter)
Genes are placed on KEGG's reference pathway by orthology. The organism may not use every step.
Class: Pathway map

## Histidine biosynthesis, PRPP => histidine (module M00026, complete in this genome)
1) 5-Phospho-alpha-D-ribose 1-diphosphate <=> 1-(5-Phospho-D-ribosyl)-ATP. 1-(5-Phospho-D-ribosyl)-ATP + Diphosphate <=> ATP + 5-Phospho-alpha-D-ribose 1-diphosphate (R01071, EC 2.4.2.17). Catalysed by ATP phosphoribosyltransferase: CA2559_09016.
2) 1-(5-Phospho-D-ribosyl)-ATP <=> Phosphoribosyl-AMP. 1-(5-Phospho-D-ribosyl)-ATP + H2O <=> Phosphoribosyl-AMP + Diphosphate (R04035, EC 3.6.1.31). Catalysed by phosphoribosyl-AMP cyclohydrolase / phosphoribosyl-ATP pyrophosphohydrolase: CA2559_08976.
3) Phosphoribosyl-AMP <=> 5-(5-Phospho-D-ribosylaminoformimino)-1-(5-phosphoribosyl)-imidazole-4-carboxamide. Phosphoribosyl-AMP + H2O <=> 5-(5-Phospho-D-ribosylaminoformimino)-1-(5-phosphoribosyl)-imidazole-4-carboxamide (R04037, EC 3.5.4.19). Catalysed by phosphoribosyl-AMP cyclohydrolase / phosphoribosyl-ATP pyrophosphohydrolase: CA2559_08976.
4) 5-(5-Phospho-D-ribosylaminoformimino)-1-(5-phosphoribosyl)-imidazole-4-carboxamide <=> N-(5'-Phospho-D-1'-ribulosylformimino)-5-amino-1-(5''-phospho-D-ribosyl)-4-imidazolecarboxamide (R04640, EC 5.3.1.16). Catalysed by phosphoribosylformimino-5-aminoimidazole carboxamide ribotide isomerase: CA2559_08986.
5) N-(5'-Phospho-D-1'-ribulosylformimino)-5-amino-1-(5''-phospho-D-ribosyl)-4-imidazolecarboxamide <=> D-erythro-1-(Imidazol-4-yl)glycerol 3-phosphate. N-(5'-Phospho-D-1'-ribulosylformimino)-5-amino-1-(5''-phospho-D-ribosyl)-4-imidazolecarboxamide + L-Glutamine <=> D-erythro-1-(Imidazol-4-yl)glycerol 3-phosphate + 1-(5'-Phosphoribosyl)-5-amino-4-imidazolecarboxamide + L-Glutamate (R04558, EC 4.3.2.10). Catalysed by imidazole glycerol-phosphate synthase subunit HisF: CA2559_08981; imidazole glycerol-phosphate synthase subunit HisH: CA2559_08991.
6) D-erythro-1-(Imidazol-4-yl)glycerol 3-phosphate <=> 3-(Imidazol-4-yl)-2-oxopropyl phosphate. D-erythro-1-(Imidazol-4-yl)glycerol 3-phosphate <=> 3-(Imidazol-4-yl)-2-oxopropyl phosphate + H2O (R03457, EC 4.2.1.19). Catalysed by imidazoleglycerol-phosphate dehydratase / histidinol-phosphatase: CA2559_08996.
7) 3-(Imidazol-4-yl)-2-oxopropyl phosphate <=> L-Histidinol phosphate. L-Histidinol phosphate + 2-Oxoglutarate <=> 3-(Imidazol-4-yl)-2-oxopropyl phosphate + L-Glutamate (R03243, EC 2.6.1.9). Catalysed by histidinol-phosphate aminotransferase: CA2559_09006.
8) L-Histidinol phosphate <=> L-Histidinol. L-Histidinol phosphate + H2O <=> L-Histidinol + Orthophosphate (R03013, EC 3.1.3.15). Catalysed by imidazoleglycerol-phosphate dehydratase / histidinol-phosphatase: CA2559_08996.
9) L-Histidinol <=> L-Histidinal. L-Histidinol + NAD+ <=> L-Histidinal + NADH + H+ (R03012, EC 1.1.1.23). Catalysed by histidinol dehydrogenase: CA2559_09011.
10) L-Histidinal <=> L-Histidine. L-Histidinal + H2O + NAD+ <=> L-Histidine + NADH + H+ (R01163, EC 1.1.1.23). Catalysed by histidinol dehydrogenase: CA2559_09011.

## Heme biosynthesis, plants and bacteria, glutamate => heme (module M00121, complete in this genome)
1) L-Glutamate <=> L-Glutamyl-tRNA(Glu). tRNA(Glu) + L-Glutamate + ATP <=> L-Glutamyl-tRNA(Glu) + Diphosphate + AMP (R05578, EC 6.1.1.17). Catalysed by glutamyl-tRNA synthetase: CA2559_03370.
2) L-Glutamyl-tRNA(Glu) <=> (S)-4-Amino-5-oxopentanoate. L-Glutamyl-tRNA(Glu) + NADPH + H+ <=> (S)-4-Amino-5-oxopentanoate + tRNA(Glu) + NADP+ (R04109, EC 1.2.1.70). Catalysed by glutamyl-tRNA reductase: CA2559_03645.
3) (S)-4-Amino-5-oxopentanoate <=> 5-Aminolevulinate. 5-Aminolevulinate <=> (S)-4-Amino-5-oxopentanoate (R02272, EC 5.4.3.8). Catalysed by glutamate-1-semialdehyde 2,1-aminomutase: CA2559_00650.
4) 5-Aminolevulinate <=> Porphobilinogen. 2 5-Aminolevulinate <=> Porphobilinogen + 2 H2O (R00036, EC 4.2.1.24). Catalysed by porphobilinogen synthase: CA2559_03605.
5) Porphobilinogen <=> Hydroxymethylbilane. 4 Porphobilinogen + H2O <=> Hydroxymethylbilane + 4 Ammonia (R00084, EC 2.5.1.61). Catalysed by hydroxymethylbilane synthase: CA2559_03640.
6) Hydroxymethylbilane <=> Uroporphyrinogen III. Hydroxymethylbilane <=> Uroporphyrinogen III + H2O (R03165, EC 4.2.1.75). Catalysed by uroporphyrinogen-III synthase: CA2559_01650, CA2559_03635.
7) Uroporphyrinogen III <=> Coproporphyrinogen III. Uroporphyrinogen III <=> Coproporphyrinogen III + 4 CO2 (R03197, EC 4.1.1.37). Catalysed by uroporphyrinogen decarboxylase: CA2559_03630.
8) Coproporphyrinogen III <=> Protoporphyrinogen IX. Coproporphyrinogen III + Oxygen <=> Protoporphyrinogen IX + 2 CO2 + 2 H2O (R03220, EC 1.3.3.3). Catalysed by coproporphyrinogen III oxidase: CA2559_03615.
9) Protoporphyrinogen IX => Protoporphyrin. Protoporphyrinogen IX + 3 Acceptor <=> Protoporphyrin + 3 Reduced acceptor (R12605, EC 1.3.99.-). Catalysed by protoporphyrinogen IX oxidase: CA2559_03675.
10) Protoporphyrin <=> Heme. Protoporphyrin + Fe2+ <=> Heme + 2 H+ (R00310, EC 4.98.1.1). Catalysed by protoporphyrin/coproporphyrin ferrochelatase: CA2559_03660.

## Lysine biosynthesis, DAP aminotransferase pathway, aspartate => lysine (module M00527, complete in this genome)
1) L-Aspartate <=> 4-Phospho-L-aspartate. ATP + L-Aspartate <=> ADP + 4-Phospho-L-aspartate (R00480, EC 2.7.2.4). Catalysed by aspartate kinase: CA2559_02310; bifunctional aspartokinase / homoserine dehydrogenase 1: CA2559_07425.
2) 4-Phospho-L-aspartate <=> L-Aspartate 4-semialdehyde. L-Aspartate 4-semialdehyde + Orthophosphate + NADP+ <=> 4-Phospho-L-aspartate + NADPH + H+ (R02291, EC 1.2.1.11). Catalysed by aspartate-semialdehyde dehydrogenase: CA2559_02400.
3) L-Aspartate 4-semialdehyde <=> (2S,4S)-4-Hydroxy-2,3,4,5-tetrahydrodipicolinate. L-Aspartate 4-semialdehyde + Pyruvate <=> (2S,4S)-4-Hydroxy-2,3,4,5-tetrahydrodipicolinate + H2O (R10147, EC 4.3.3.7). Catalysed by 4-hydroxy-tetrahydrodipicolinate synthase: CA2559_09438.
4) (2S,4S)-4-Hydroxy-2,3,4,5-tetrahydrodipicolinate <=> 2,3,4,5-Tetrahydrodipicolinate. 2,3,4,5-Tetrahydrodipicolinate + NAD+ + H2O <=> (2S,4S)-4-Hydroxy-2,3,4,5-tetrahydrodipicolinate + NADH + H+ (R04198, EC 1.17.1.8). Catalysed by 4-hydroxy-tetrahydrodipicolinate reductase: CA2559_07100. Alternatively: 2,3,4,5-Tetrahydrodipicolinate + NADP+ + H2O <=> (2S,4S)-4-Hydroxy-2,3,4,5-tetrahydrodipicolinate + NADPH + H+ (R04199, EC 1.17.1.8). Catalysed by 4-hydroxy-tetrahydrodipicolinate reductase: CA2559_07100.
5) 2,3,4,5-Tetrahydrodipicolinate <=> LL-2,6-Diaminoheptanedioate. LL-2,6-Diaminoheptanedioate + 2-Oxoglutarate <=> 2,3,4,5-Tetrahydrodipicolinate + L-Glutamate + H2O (R07613, EC 2.6.1.83). Catalysed by LL-diaminopimelate aminotransferase: CA2559_07380.
6) LL-2,6-Diaminoheptanedioate <=> meso-2,6-Diaminoheptanedioate (R02735, EC 5.1.1.7). Catalysed by diaminopimelate epimerase: CA2559_12773.
7) meso-2,6-Diaminoheptanedioate <=> L-Lysine. meso-2,6-Diaminoheptanedioate <=> L-Lysine + CO2 (R00451, EC 4.1.1.20). Catalysed by diaminopimelate decarboxylase: CA2559_08531, CA2559_11423.

## Tryptophan biosynthesis, chorismate => tryptophan (module M00023, complete in this genome)
1) Chorismate <=> Anthranilate. Chorismate + Ammonia <=> Anthranilate + Pyruvate + H2O (R00985, EC 4.1.3.27). Catalysed by anthranilate synthase component I: CA2559_06405; anthranilate synthase component II: CA2559_06400. Alternatively: Chorismate + L-Glutamine <=> Anthranilate + Pyruvate + L-Glutamate (R00986, EC 4.1.3.27). Catalysed by anthranilate synthase component I: CA2559_06405; anthranilate synthase component II: CA2559_06400.
2) Anthranilate <=> N-(5-Phospho-D-ribosyl)anthranilate. N-(5-Phospho-D-ribosyl)anthranilate + Diphosphate <=> Anthranilate + 5-Phospho-alpha-D-ribose 1-diphosphate (R01073, EC 2.4.2.18). Catalysed by anthranilate phosphoribosyltransferase: CA2559_06395.
3) N-(5-Phospho-D-ribosyl)anthranilate <=> 1-(2-Carboxyphenylamino)-1-deoxy-D-ribulose 5-phosphate (R03509, EC 5.3.1.24). Catalysed by phosphoribosylanthranilate isomerase: CA2559_06385.
4) 1-(2-Carboxyphenylamino)-1-deoxy-D-ribulose 5-phosphate <=> Indoleglycerol phosphate. 1-(2-Carboxyphenylamino)-1-deoxy-D-ribulose 5-phosphate <=> Indoleglycerol phosphate + CO2 + H2O (R03508, EC 4.1.1.48). Catalysed by indole-3-glycerol phosphate synthase: CA2559_06390.
5) Indoleglycerol phosphate <=> L-Tryptophan. L-Serine + Indoleglycerol phosphate <=> L-Tryptophan + D-Glyceraldehyde 3-phosphate + H2O (R02722, EC 4.2.1.20). Catalysed by tryptophan synthase alpha chain: CA2559_08026; tryptophan synthase beta chain: CA2559_06380.

## Glyoxylate cycle (module M00012, complete in this genome)
1) Acetyl-CoA + Oxaloacetate <=> Citrate. Citrate + CoA <=> Acetyl-CoA + H2O + Oxaloacetate (R00351, EC 2.3.3.1). Catalysed by citrate synthase: CA2559_05880.
2) Citrate <=> cis-Aconitate. Citrate <=> cis-Aconitate + H2O (R01325, EC 4.2.1.3). Catalysed by aconitate hydratase: CA2559_00945.
3) cis-Aconitate <=> Isocitrate. Isocitrate <=> cis-Aconitate + H2O (R01900, EC 4.2.1.3). Catalysed by aconitate hydratase: CA2559_00945.
4) Isocitrate <=> Glyoxylate. Isocitrate <=> Succinate + Glyoxylate (R00479, EC 4.1.3.1). Catalysed by isocitrate/methylisocitrate lyase: CA2559_12313.
5) Acetyl-CoA + Glyoxylate <=> (S)-Malate. (S)-Malate + CoA <=> Acetyl-CoA + H2O + Glyoxylate (R00472, EC 2.3.3.9). Catalysed by malate synthase: CA2559_12308.
6) (S)-Malate <=> Oxaloacetate. (S)-Malate + NAD+ <=> Oxaloacetate + NADH + H+ (R00342, EC 1.1.1.37). Catalysed by malate dehydrogenase: CA2559_08746.

## Threonine biosynthesis, aspartate => homoserine => threonine (module M00018, complete in this genome)
1) L-Aspartate <=> 4-Phospho-L-aspartate. Reaction R00480 (CA2559_02310, CA2559_07425), as in step 1 of module M00527.
2) 4-Phospho-L-aspartate <=> L-Aspartate 4-semialdehyde. Reaction R02291 (CA2559_02400), as in step 2 of module M00527.
3) L-Aspartate 4-semialdehyde <=> L-Homoserine. L-Homoserine + NAD+ <=> L-Aspartate 4-semialdehyde + NADH + H+ (R01773, EC 1.1.1.3). Catalysed by homoserine dehydrogenase: CA2559_05990; bifunctional aspartokinase / homoserine dehydrogenase 1: CA2559_07425. Alternatively: L-Homoserine + NADP+ <=> L-Aspartate 4-semialdehyde + NADPH + H+ (R01775, EC 1.1.1.3). Catalysed by homoserine dehydrogenase: CA2559_05990; bifunctional aspartokinase / homoserine dehydrogenase 1: CA2559_07425.
4) L-Homoserine <=> O-Phospho-L-homoserine. ATP + L-Homoserine <=> ADP + O-Phospho-L-homoserine (R01771, EC 2.7.1.39). Catalysed by homoserine kinase: CA2559_07415.
5) O-Phospho-L-homoserine <=> L-Threonine. O-Phospho-L-homoserine + H2O <=> L-Threonine + Orthophosphate (R01466, EC 4.2.3.1). Catalysed by threonine synthase: CA2559_07410.

## Lycopene biosynthesis, geranylgeranyl-PP => lycopene (module M00097, complete in this genome)
1) Geranylgeranyl diphosphate <=> Prephytoene diphosphate. 2 Geranylgeranyl diphosphate <=> Diphosphate + Prephytoene diphosphate (R02065, EC 2.5.1.32). Catalysed by 15-cis-phytoene synthase: CA2559_00920.
2) Prephytoene diphosphate <=> 15-cis-Phytoene. Prephytoene diphosphate <=> Diphosphate + 15-cis-Phytoene (R04218, EC 2.5.1.32). Catalysed by 15-cis-phytoene synthase: CA2559_00920.
3) 15-cis-Phytoene <=> 15,9'-dicis-Phytofluene. Reaction R09653. No gene is listed for this step.
4) 15,9'-dicis-Phytofluene <=> 9,15,9'-tricis-zeta-Carotene. Reaction R09654. No gene is listed for this step.
5) 9,15,9'-tricis-zeta-Carotene <=> 9,9'-dicis-zeta-Carotene. Reaction R09655. No gene is listed for this step.
6) 9,9'-dicis-zeta-Carotene <=> 7,9,9'-tricis-Neurosporene. Reaction R09656. No gene is listed for this step.
7) 7,9,9'-tricis-Neurosporene <=> 7,9,7',9'-tetracis-Lycopene. Reaction R09658. No gene is listed for this step.
8) 7,9,7',9'-tetracis-Lycopene <=> Lycopene. Reaction R07512. No gene is listed for this step.
9) From the product of step 2: 15-cis-Phytoene <=> all-trans-Phytofluene. 15-cis-Phytoene + Acceptor <=> all-trans-Phytofluene + Reduced acceptor (R09692, EC 1.3.99.28, 1.3.99.29, 1.3.99.31). Catalysed by phytoene desaturase: CA2559_00915.
10) all-trans-Phytofluene <=> all-trans-zeta-Carotene. all-trans-Phytofluene + Acceptor <=> all-trans-zeta-Carotene + Reduced acceptor (R04787, EC 1.3.99.28, 1.3.99.29, 1.3.99.31). Catalysed by phytoene desaturase: CA2559_00915.
11) all-trans-zeta-Carotene <=> all-trans-Neurosporene. all-trans-zeta-Carotene + Reduced acceptor + Oxygen <=> all-trans-Neurosporene + 2 H2O + Acceptor (R04798, EC 1.3.99.26, 1.3.99.28, 1.3.99.31). Catalysed by phytoene desaturase: CA2559_00915.
12) all-trans-Neurosporene <=> Lycopene. all-trans-Neurosporene + Reduced acceptor + Oxygen <=> Lycopene + Acceptor + 2 H2O (R04800, EC 1.3.99.26, 1.3.99.31). Catalysed by phytoene desaturase: CA2559_00915.

## dTDP-L-Rha biosynthesis, Glc-1P => dTDP-L-Rha (module M00793, complete in this genome)
1) D-Glucose 1-phosphate <=> dTDP-glucose. dTTP + D-Glucose 1-phosphate <=> Diphosphate + dTDP-glucose (R02328, EC 2.7.7.24). Catalysed by glucose-1-phosphate thymidylyltransferase: CA2559_03545, CA2559_13103.
2) dTDP-glucose <=> dTDP-4-oxo-6-deoxy-D-glucose. dTDP-glucose <=> dTDP-4-oxo-6-deoxy-D-glucose + H2O (R06513, EC 4.2.1.46). Catalysed by dTDP-glucose 4,6-dehydratase: CA2559_02955, CA2559_13118.
3) dTDP-4-oxo-6-deoxy-D-glucose <=> dTDP-4-dehydro-beta-L-rhamnose (R06514, EC 5.1.3.13). Catalysed by dTDP-4-dehydrorhamnose 3,5-epimerase: CA2559_13113.
4) dTDP-4-dehydro-beta-L-rhamnose <=> dTDP-L-rhamnose. dTDP-L-rhamnose + NADP+ <=> dTDP-4-dehydro-beta-L-rhamnose + NADPH + H+ (R02777, EC 1.1.1.133). Catalysed by dTDP-4-dehydrorhamnose reductase: CA2559_13108.

## Zeaxanthin biosynthesis, lycopene => beta-carotene => zeaxanthin (module M01045, complete in this genome)
1) Lycopene <=> gamma-Carotene (R05341, EC 5.5.1.19). Catalysed by lycopene beta-cyclase: CA2559_00930.
2) gamma-Carotene <=> beta-Carotene (R03824, EC 5.5.1.19). Catalysed by lycopene beta-cyclase: CA2559_00930.
3) beta-Carotene <=> beta-Cryptoxanthin. beta-Carotene + 2 Reduced ferredoxin + H+ + Oxygen <=> beta-Cryptoxanthin + 2 Oxidized ferredoxin + H2O (R07558, EC 1.14.15.24). Catalysed by beta-carotene 3-hydroxylase: CA2559_00925.
4) beta-Cryptoxanthin <=> Zeaxanthin. beta-Cryptoxanthin + 2 Reduced ferredoxin + H+ + Oxygen <=> Zeaxanthin + 2 Oxidized ferredoxin + H2O (R07559, EC 1.14.15.24). Catalysed by beta-carotene 3-hydroxylase: CA2559_00925.

## C10-C20 isoprenoid biosynthesis, bacteria (module M00364, complete in this genome)
1) Dimethylallyl diphosphate + Isopentenyl diphosphate <=> Geranyl diphosphate. Dimethylallyl diphosphate + Isopentenyl diphosphate <=> Diphosphate + Geranyl diphosphate (R01658, EC 2.5.1.1). Catalysed by geranylgeranyl diphosphate synthase, type II: CA2559_01980.
2) Geranyl diphosphate + Isopentenyl diphosphate <=> trans,trans-Farnesyl diphosphate. Geranyl diphosphate + Isopentenyl diphosphate <=> Diphosphate + trans,trans-Farnesyl diphosphate (R02003, EC 2.5.1.10). Catalysed by geranylgeranyl diphosphate synthase, type II: CA2559_01980.
3) trans,trans-Farnesyl diphosphate + Isopentenyl diphosphate <=> Geranylgeranyl diphosphate. trans,trans-Farnesyl diphosphate + Isopentenyl diphosphate <=> Diphosphate + Geranylgeranyl diphosphate (R02061, EC 2.5.1.29). Catalysed by geranylgeranyl diphosphate synthase, type II: CA2559_01980.

## Riboflavin biosynthesis, plants and bacteria, GTP => riboflavin/FMN/FAD (module M00125, partly present)
1) GTP <=> 2,5-Diamino-6-(5-phospho-D-ribosylamino)pyrimidin-4(3H)-one. GTP + 4 H2O <=> Formate + 2,5-Diamino-6-(5-phospho-D-ribosylamino)pyrimidin-4(3H)-one + 2 Orthophosphate (R00425, EC 3.5.4.25). Catalysed by 3,4-dihydroxy 2-butanone 4-phosphate synthase / GTP cyclohydrolase II: CA2559_06265.
2) 2,5-Diamino-6-(5-phospho-D-ribosylamino)pyrimidin-4(3H)-one <=> 5-Amino-6-(5'-phosphoribosylamino)uracil. 2,5-Diamino-6-(5-phospho-D-ribosylamino)pyrimidin-4(3H)-one + H2O <=> 5-Amino-6-(5'-phosphoribosylamino)uracil + Ammonia (R03459, EC 3.5.4.26). Catalysed by diaminohydroxyphosphoribosylaminopyrimidine deaminase / 5-amino-6-(5-phosphoribosylamino)uracil reductase: CA2559_12713.
3) 5-Amino-6-(5'-phosphoribosylamino)uracil <=> 5-Amino-6-(5'-phospho-D-ribitylamino)uracil. 5-Amino-6-(5'-phospho-D-ribitylamino)uracil + NADP+ <=> 5-Amino-6-(5'-phosphoribosylamino)uracil + NADPH + H+ (R03458, EC 1.1.1.193). Catalysed by diaminohydroxyphosphoribosylaminopyrimidine deaminase / 5-amino-6-(5-phosphoribosylamino)uracil reductase: CA2559_12713.
4) 5-Amino-6-(5'-phospho-D-ribitylamino)uracil <=> 5-Amino-6-(1-D-ribitylamino)uracil. Reaction R07280. No gene is listed for this step.
5) New starting compound: D-Ribulose 5-phosphate <=> L-3,4-Dihydroxybutan-2-one 4-phosphate. D-Ribulose 5-phosphate <=> L-3,4-Dihydroxybutan-2-one 4-phosphate + Formate (R07281, EC 4.1.99.12). Catalysed by 3,4-dihydroxy 2-butanone 4-phosphate synthase / GTP cyclohydrolase II: CA2559_06265.
6) 5-Amino-6-(1-D-ribitylamino)uracil + L-3,4-Dihydroxybutan-2-one 4-phosphate <=> 6,7-Dimethyl-8-(D-ribityl)lumazine. 5-Amino-6-(1-D-ribitylamino)uracil + L-3,4-Dihydroxybutan-2-one 4-phosphate <=> 6,7-Dimethyl-8-(D-ribityl)lumazine + 2 H2O + Orthophosphate (R04457, EC 2.5.1.78). Catalysed by 6,7-dimethyl-8-ribityllumazine synthase: CA2559_09783.
7) 6,7-Dimethyl-8-(D-ribityl)lumazine <=> Riboflavin. 2 6,7-Dimethyl-8-(D-ribityl)lumazine <=> Riboflavin + 5-Amino-6-(1-D-ribitylamino)uracil (R00066, EC 2.5.1.9). Catalysed by riboflavin synthase: CA2559_02325.
8) Riboflavin <=> FMN. ATP + Riboflavin <=> ADP + FMN (R00549, EC 2.7.1.26). Catalysed by riboflavin kinase / FMN adenylyltransferase: CA2559_04030.
9) FMN <=> FAD. ATP + FMN <=> Diphosphate + FAD (R00161, EC 2.7.7.2). Catalysed by riboflavin kinase / FMN adenylyltransferase: CA2559_04030.

## Menaquinone biosynthesis, chorismate (+ polyprenyl-PP) => menaquinol (module M00116, partly present)
1) Chorismate <=> Isochorismate (R01717, EC 5.4.4.2). Catalysed by isochorismate synthase: CA2559_09908.
2) Isochorismate <=> 2-Succinyl-5-enolpyruvyl-6-hydroxy-3-cyclohexene-1-carboxylate. Isochorismate + 2-Oxoglutarate <=> 2-Succinyl-5-enolpyruvyl-6-hydroxy-3-cyclohexene-1-carboxylate + CO2 (R08165, EC 2.2.1.9). Catalysed by 2-succinyl-5-enolpyruvyl-6-hydroxy-3-cyclohexene-1-carboxylate synthase: CA2559_11118.
3) 2-Succinyl-5-enolpyruvyl-6-hydroxy-3-cyclohexene-1-carboxylate <=> (1R,6R)-6-Hydroxy-2-succinylcyclohexa-2,4-diene-1-carboxylate. Reaction R08166. No gene is listed for this step.
4) (1R,6R)-6-Hydroxy-2-succinylcyclohexa-2,4-diene-1-carboxylate <=> 2-Succinylbenzoate. 2-Succinylbenzoate + H2O <=> (1R,6R)-6-Hydroxy-2-succinylcyclohexa-2,4-diene-1-carboxylate (R04031, EC 4.2.1.113). Catalysed by o-succinylbenzoate synthase: CA2559_11263.
5) 2-Succinylbenzoate <=> 2-Succinylbenzoyl-CoA. ATP + 2-Succinylbenzoate + CoA <=> AMP + Diphosphate + 2-Succinylbenzoyl-CoA (R04030, EC 6.2.1.26). Catalysed by o-succinylbenzoate---CoA ligase: CA2559_08306.
6) 2-Succinylbenzoyl-CoA <=> 1,4-Dihydroxy-2-naphthoyl-CoA. 2-Succinylbenzoyl-CoA <=> 1,4-Dihydroxy-2-naphthoyl-CoA + H2O (R07263, EC 4.1.3.36). Catalysed by naphthoate synthase: CA2559_10533.
7) 1,4-Dihydroxy-2-naphthoyl-CoA <=> 1,4-Dihydroxy-2-naphthoate. 1,4-Dihydroxy-2-naphthoyl-CoA + H2O <=> 1,4-Dihydroxy-2-naphthoate + CoA (R07262, EC 3.1.2.28). Catalysed by 1,4-dihydroxy-2-naphthoyl-CoA hydrolase: CA2559_09903.
8) 1,4-Dihydroxy-2-naphthoate + all-trans-Polyprenyl diphosphate <=> Demethylmenaquinol. all-trans-Polyprenyl diphosphate + 1,4-Dihydroxy-2-naphthoate <=> Demethylmenaquinol + Diphosphate + CO2 (R10757, EC 2.5.1.74). Catalysed by 1,4-dihydroxy-2-naphthoate polyprenyltransferase: CA2559_11273.
9) Demethylmenaquinol <=> Menaquinol. Demethylmenaquinol + S-Adenosyl-L-methionine <=> Menaquinol + S-Adenosyl-L-homocysteine (R09736, EC 2.1.1.163). Catalysed by demethylmenaquinone methyltransferase / 2-methoxy-6-polyprenyl-1,4-benzoquinol methylase: CA2559_12248.

## Shikimate pathway, phosphoenolpyruvate + erythrose-4P => chorismate (module M00022, partly present)
1) Phosphoenolpyruvate + D-Erythrose 4-phosphate <=> 2-Dehydro-3-deoxy-D-arabino-heptonate 7-phosphate. Reaction R01826. No gene is listed for this step.
2) 2-Dehydro-3-deoxy-D-arabino-heptonate 7-phosphate <=> 3-Dehydroquinate. 2-Dehydro-3-deoxy-D-arabino-heptonate 7-phosphate <=> 3-Dehydroquinate + Orthophosphate (R03083, EC 4.2.3.4). Catalysed by 3-dehydroquinate synthase: CA2559_10553.
3) 3-Dehydroquinate <=> 3-Dehydroshikimate. 3-Dehydroquinate <=> 3-Dehydroshikimate + H2O (R03084, EC 4.2.1.10). Catalysed by 3-dehydroquinate dehydratase II: CA2559_11973.
4) 3-Dehydroshikimate <=> Shikimate. Reaction R02413. No gene is listed for this step.
5) Shikimate <=> Shikimate 3-phosphate. ATP + Shikimate <=> ADP + Shikimate 3-phosphate (R02412, EC 2.7.1.71). Catalysed by shikimate kinase: CA2559_00900.
6) Shikimate 3-phosphate <=> 5-O-(1-Carboxyvinyl)-3-phosphoshikimate. Phosphoenolpyruvate + Shikimate 3-phosphate <=> Orthophosphate + 5-O-(1-Carboxyvinyl)-3-phosphoshikimate (R03460, EC 2.5.1.19). Catalysed by 3-phosphoshikimate 1-carboxyvinyltransferase: CA2559_07746.
7) 5-O-(1-Carboxyvinyl)-3-phosphoshikimate <=> Chorismate. 5-O-(1-Carboxyvinyl)-3-phosphoshikimate <=> Chorismate + Orthophosphate (R01714, EC 4.2.3.5). Catalysed by chorismate synthase: CA2559_11018.

## Pantothenate biosynthesis, valine/L-aspartate => pantothenate (module M00119, partly present)
1) L-Valine <=> 3-Methyl-2-oxobutanoic acid. L-Valine + 2-Oxoglutarate <=> 3-Methyl-2-oxobutanoic acid + L-Glutamate (R01214, EC 2.6.1.42). Catalysed by branched-chain amino acid aminotransferase: CA2559_05235, CA2559_07060, CA2559_09633.
2) 3-Methyl-2-oxobutanoic acid <=> 2-Dehydropantoate. 5,10-Methylenetetrahydrofolate + 3-Methyl-2-oxobutanoic acid + H2O <=> Tetrahydrofolate + 2-Dehydropantoate (R01226, EC 2.1.2.11). Catalysed by 3-methyl-2-oxobutanoate hydroxymethyltransferase: CA2559_10683.
3) 2-Dehydropantoate <=> (R)-Pantoate. Reaction R02472. No gene is listed for this step.
4) New starting compound: L-Aspartate <=> beta-Alanine. L-Aspartate <=> beta-Alanine + CO2 (R00489, EC 4.1.1.11). Catalysed by aspartate 1-decarboxylase: CA2559_01435.
5) (R)-Pantoate + beta-Alanine <=> Pantothenate. ATP + (R)-Pantoate + beta-Alanine <=> AMP + Diphosphate + Pantothenate (R02473, EC 6.3.2.1). Catalysed by pantoate--beta-alanine ligase: CA2559_01430.

## C5 isoprenoid biosynthesis, mevalonate pathway (module M00095, partly present)
1) Acetyl-CoA <=> Acetoacetyl-CoA. 2 Acetyl-CoA <=> CoA + Acetoacetyl-CoA (R00238, EC 2.3.1.16, 2.3.1.9). Catalysed by acetyl-CoA C-acetyltransferase: CA2559_11853; acetyl-CoA acyltransferase: CA2559_06175.
2) Acetoacetyl-CoA + Acetyl-CoA <=> (S)-3-Hydroxy-3-methylglutaryl-CoA. Reaction R01978. No gene is listed for this step.
3) (S)-3-Hydroxy-3-methylglutaryl-CoA <=> (R)-Mevalonate. Reaction R02082. No gene is listed for this step.
4) (R)-Mevalonate <=> (R)-5-Phosphomevalonate. ATP + (R)-Mevalonate <=> ADP + (R)-5-Phosphomevalonate (R02245, EC 2.7.1.36). Catalysed by mevalonate kinase: CA2559_04600.
5) (R)-5-Phosphomevalonate <=> (R)-5-Diphosphomevalonate. Reaction R03245. No gene is listed for this step.
6) (R)-5-Diphosphomevalonate <=> Isopentenyl diphosphate. ATP + (R)-5-Diphosphomevalonate <=> ADP + Orthophosphate + Isopentenyl diphosphate + CO2 (R01121, EC 4.1.1.33). Catalysed by diphosphomevalonate decarboxylase: CA2559_04605.
7) Isopentenyl diphosphate <=> Dimethylallyl diphosphate (R01123, EC 5.3.3.2). Catalysed by isopentenyl-diphosphate Delta-isomerase: CA2559_13638.

## Phenylalanine biosynthesis, chorismate => phenylpyruvate => phenylalanine (module M00024, partly present)
1) Chorismate <=> Prephenate (R01715, EC 5.4.99.5). Catalysed by chorismate mutase: CA2559_07385.
2) Prephenate <=> Phenylpyruvate. Prephenate <=> Phenylpyruvate + H2O + CO2 (R01373, EC 4.2.1.51). Catalysed by prephenate dehydratase: CA2559_07375.
3) Phenylpyruvate <=> L-Phenylalanine. L-Phenylalanine + 2-Oxoglutarate <=> Phenylpyruvate + L-Glutamate (R00694, EC 2.6.1.1, 2.6.1.9). Catalysed by aspartate aminotransferase: CA2559_07350, CA2559_07891; histidinol-phosphate aminotransferase: CA2559_09006.

## Lutein biosynthesis, plants, lycopene => lutein (module M01040, partly present)
1) Lycopene <=> delta-Carotene. Reaction R06963. No gene is listed for this step.
2) delta-Carotene <=> alpha-Carotene (R06962, EC 5.5.1.19). Catalysed by lycopene beta-cyclase: CA2559_00930.
3) alpha-Carotene <=> Zeinoxanthin. alpha-Carotene + 2 Reduced ferredoxin + H+ + Oxygen <=> Zeinoxanthin + 2 Oxidized ferredoxin + H2O (R07530, EC 1.14.15.24). Catalysed by beta-carotene 3-hydroxylase: CA2559_00925.
4) Zeinoxanthin <=> Lutein. Reaction R07531. No gene is listed for this step.

## Further reactions
* 3-Oxo-OPC8-CoA <=> OPC6-CoA. OPC6-CoA + Acetyl-CoA <=> CoA + 3-Oxo-OPC8-CoA (R07891, EC 2.3.1.16). Catalysed by acetyl-CoA acyltransferase: CA2559_06175.
* 3-Oxo-OPC6-CoA <=> OPC4-CoA. OPC4-CoA + Acetyl-CoA <=> CoA + 3-Oxo-OPC6-CoA (R07895, EC 2.3.1.16). Catalysed by acetyl-CoA acyltransferase: CA2559_06175.
* 3-Oxo-OPC4-CoA <=> (+)-7-Isojasmonic acid CoA. (+)-7-Isojasmonic acid CoA + Acetyl-CoA <=> CoA + 3-Oxo-OPC4-CoA (R07899, EC 2.3.1.16). Catalysed by acetyl-CoA acyltransferase: CA2559_06175.
* (S)-3-Hydroxy-3-methylglutaryl-CoA <=> (R)-Mevalonate. (R)-Mevalonate + CoA + 2 NAD+ <=> (S)-3-Hydroxy-3-methylglutaryl-CoA + 2 NADH + 2 H+ (R02081, EC 1.1.1.88). Catalysed by hydroxymethylglutaryl-CoA reductase: CA2559_04185.
* (S)-3-Methyl-2-oxopentanoic acid <=> L-Isoleucine. L-Isoleucine + 2-Oxoglutarate <=> (S)-3-Methyl-2-oxopentanoic acid + L-Glutamate (R02199, EC 2.6.1.42). Catalysed by branched-chain amino acid aminotransferase: CA2559_05235, CA2559_07060, CA2559_09633.
* Hydrogen peroxide <=> Oxygen. 2 Hydrogen peroxide <=> Oxygen + 2 H2O (R00009, EC 1.11.1.6). Catalysed by catalase: CA2559_11433.
* Glycine <=> L-Serine. 5,10-Methylenetetrahydrofolate + Glycine + H2O <=> Tetrahydrofolate + L-Serine (R00945, EC 2.1.2.1). Catalysed by glycine hydroxymethyltransferase: CA2559_09233.
* Glycine <=> Ammonia. Glycine + Tetrahydrofolate + NAD+ <=> 5,10-Methylenetetrahydrofolate + Ammonia + CO2 + NADH + H+ (R01221, EC 1.4.1.27). Catalysed by glycine cleavage system P protein (glycine dehydrogenase): CA2559_07640; dihydrolipoyl dehydrogenase: CA2559_06220, CA2559_12463; glycine cleavage system T protein (aminomethyltransferase): CA2559_11173; glycine cleavage system H protein: CA2559_01205.
* 2-Methoxy-6-all-trans-polyprenyl-1,4-benzoquinol <=> 5-Methoxy-2-methyl-3-(all-trans-polyprenyl)benzene-1,4-diol. S-Adenosyl-L-methionine + 2-Methoxy-6-all-trans-polyprenyl-1,4-benzoquinol <=> S-Adenosyl-L-homocysteine + 5-Methoxy-2-methyl-3-(all-trans-polyprenyl)benzene-1,4-diol (R09737, EC 2.1.1.201). Catalysed by demethylmenaquinone methyltransferase / 2-methoxy-6-polyprenyl-1,4-benzoquinol methylase: CA2559_12248.
* D-Fructose 6-phosphate <=> D-Mannose 6-phosphate. D-Mannose 6-phosphate <=> D-Fructose 6-phosphate (R00772, EC 5.3.1.8). Catalysed by mannose-6-phosphate isomerase: CA2559_12883.
* D-Mannose 6-phosphate <=> D-Mannose 1-phosphate (R01818, EC 5.4.2.8). Catalysed by phosphomannomutase: CA2559_08836.
* D-Mannose 1-phosphate <=> GDP-mannose. GTP + D-Mannose 1-phosphate <=> Diphosphate + GDP-mannose (R00885, EC 2.7.7.13). Catalysed by mannose-1-phosphate guanylyltransferase: CA2559_05435.
* D-Glyceraldehyde 3-phosphate + Pyruvate <=> 1-Deoxy-D-xylulose 5-phosphate. Pyruvate + D-Glyceraldehyde 3-phosphate <=> 1-Deoxy-D-xylulose 5-phosphate + CO2 (R05636, EC 2.2.1.7). Catalysed by 1-deoxy-D-xylulose-5-phosphate synthase: CA2559_04150.
* Anthraniloyl-CoA <=> 2-Methylquinolin-4-ol. Anthraniloyl-CoA + 2 Malonyl-CoA <=> 2-Methylquinolin-4-ol + 3 CO2 + 3 CoA (R12049, EC 2.3.1.-). Catalysed by acyl carrier protein: CA2559_03150, CA2559_03870, CA2559_03900, CA2559_10888.
* Indoleglycerol phosphate <=> Indole. Indoleglycerol phosphate <=> Indole + D-Glyceraldehyde 3-phosphate (R02340, EC 4.2.1.20). Catalysed by tryptophan synthase alpha chain: CA2559_08026; tryptophan synthase beta chain: CA2559_06380.
* L-Methionine <=> S-Adenosyl-L-methionine. Orthophosphate + Diphosphate + S-Adenosyl-L-methionine <=> ATP + L-Methionine + H2O (R00177, EC 2.5.1.6). Catalysed by S-adenosylmethionine synthetase: CA2559_05975.
* O-Phospho-L-serine <=> N-[(2S)-2-Amino-2-carboxyethyl]-L-glutamate. O-Phospho-L-serine + L-Glutamate <=> N-[(2S)-2-Amino-2-carboxyethyl]-L-glutamate + Orthophosphate (R11705, EC 2.5.1.140). Catalysed by N-(2-amino-2-carboxyethyl)-L-glutamate synthase: CA2559_11413.
* L-Tryptophan <=> Tryptamine. L-Tryptophan <=> Tryptamine + CO2 (R00685, EC 4.1.1.105, 4.1.1.28). Catalysed by aromatic-L-amino-acid/L-tryptophan decarboxylase: CA2559_04970.
* ADP-glucose <=> Amylose. ADP-glucose + Amylose <=> ADP + Amylose (R02421, EC 2.4.1.21). Catalysed by starch synthase: CA2559_01425.
* Ammonia <=> L-Glutamine. ATP + L-Glutamate + Ammonia <=> ADP + Orthophosphate + L-Glutamine (R00253, EC 6.3.1.2). Catalysed by glutamine synthetase: CA2559_07500.
* L-Glutamine <=> Carbamoyl phosphate. 2 ATP + L-Glutamine + HCO3- + H2O <=> 2 ADP + Orthophosphate + L-Glutamate + Carbamoyl phosphate (R00575, EC 6.3.5.5). Catalysed by carbamoyl-phosphate synthase large subunit: CA2559_12823; carbamoyl-phosphate synthase small subunit: CA2559_05860.
